Path2Models BMID000000142253: Nicotinate and nicotinamide metabolism
Organism: Listeria monocytogenes La111
17 reactions and 12 genes.
The model assigns no subsystems; reactions are grouped by the KEGG pathway of their KEGG reaction, so a group may be only a fragment of its pathway. Arrows are two-way because the pipeline did not curate directions.

1. L-aspartate:oxygen oxidoreductase, EC 1.4.3.16
   H(+) + hydrogen peroxide + Iminoaspartate ⇌ dioxygen + L-aspartate(1-)  (intracellular)
   Genes: BN418_2437

2. L-aspartate:NADP+ oxidoreductase (deaminating), EC 1.4.1.21
   H(+) + H(+) + Iminoaspartate + NADPH ⇌ L-aspartate(1-) + NADP(+)  (intracellular)
   Genes: BN418_2437

3. L-aspartate:NAD+ oxidoreductase (deaminating), EC 1.4.1.21
   H(+) + H(+) + NADH(2-) + Iminoaspartate ⇌ L-aspartate(1-) + NAD(+)  (intracellular)
   Genes: BN418_2437

4. deamido-NAD+:ammonia ligase (AMP-forming), EC 6.3.1.5, 6.3.5.1
   H(+) + diphosphate(3-) + AMP + NAD(+) ⇌ NH4(+) + ATP + deamido-NAD(2-)  (intracellular)
   Genes: BN418_1313

5. ATP:nicotinamide-nucleotide adenylyltransferase, EC 2.7.7.1, 2.7.7.18
   H(+) + nicotinate beta-D-ribonucleotide + ATP ⇌ diphosphate(3-) + deamido-NAD(2-)  (intracellular)
   Genes: BN418_1749

6. Deamido-NAD+:L-glutamine amido-ligase (AMP-forming), EC 6.3.1.5, 6.3.5.1
   H2O + ATP + deamido-NAD(2-) + L-glutamine zwitterion ⇌ H(+) + diphosphate(3-) + AMP + NAD(+) + L-glutamate  (intracellular)
   Genes: BN418_1313

7. ATP:nicotinamide-nucleotide adenylyltransferase, EC 2.7.7.1, 2.7.7.18
   H(+) + ATP + beta-nicotinamide D-ribonucleotide ⇌ diphosphate(3-) + NAD(+)  (intracellular)
   Genes: BN418_1749

8. ATP:NAD+ 2'-phosphotransferase, EC 2.7.1.23
   H(+) + NADP(+) + ADP ⇌ ATP + NAD(+)  (intracellular)
   Genes: BN418_1174 or BN418_1863

9. NADPH:NAD+ oxidoreductase, EC 1.6.1.1, 1.6.1.2
   NADPH + NAD(+) ⇌ NADH(2-) + NADP(+)  (intracellular)
   Genes: BN418_1174 or BN418_1863

10. Nicotinate-nucleotide:pyrophosphate phosphoribosyltransferase (carboxylating), EC 2.4.2.19
   2 H(+) + 5-phosphoribosyl diphosphate + quinolinate(2-) ⇌ diphosphate(3-) + CO(2) + nicotinate beta-D-ribonucleotide  (intracellular)
   Genes: BN418_2438

11. Nicotinate D-ribonucleotide phosphohydrolase, EC 3.1.3.5
   nicotinate beta-D-ribonucleotide + H2O ⇌ beta-D-ribosylnicotinate + phosphate  (intracellular)
   Genes: BN418_0136

12. Nicotinate D-ribonucleoside:orthophosphate ribosyltransferase, EC 2.4.2.1
   H(+) + nicotinate + alpha-D-ribose 1-phosphate(2-) ⇌ beta-D-ribosylnicotinate + phosphate  (intracellular)
   Genes: BN418_2233 or BN418_2343

13. Nicotinate D-ribonucleotide:diphosphate phosphoribosyltransferase, EC 2.4.2.11
   H(+) + nicotinate + 5-phosphoribosyl diphosphate ⇌ diphosphate(3-) + nicotinate beta-D-ribonucleotide  (intracellular)
   Genes: BN418_1312

14. Nicotinamide amidohydrolase, EC 3.5.1.19
   H2O + nicotinamide ⇌ NH4(+) + nicotinate  (intracellular)
   Genes: BN418_3040

15. glycerone phosphate:iminosuccinate alkyltransferase (cyclizing), EC 2.5.1.72
   Iminoaspartate + glycerone phosphate ⇌ 2 H2O + quinolinate(2-) + phosphate  (intracellular)
   Genes: BN418_2441

16. Nicotinamide ribonucleotide phosphohydrolase, EC 3.1.3.5
   H2O + beta-nicotinamide D-ribonucleotide ⇌ beta-nicotinamide D-riboside + phosphate  (intracellular)
   Genes: BN418_0136

17. N-Ribosylnicotinamide:orthophosphate ribosyltransferase, EC 2.4.2.1
   H(+) + nicotinamide + alpha-D-ribose 1-phosphate(2-) ⇌ beta-nicotinamide D-riboside + phosphate  (intracellular)
   Genes: BN418_2233 or BN418_2343